Pathway: Ribosome biogenesis in eukaryotes - Citrobacter amalonaticus FDAARGOS_165
KEGG pathway caf03008
Organism: Citrobacter amalonaticus FDAARGOS_165 (Prokaryotes > Bacteria > Enterobacteria > Citrobacter)
Projected from a reference pathway through KEGG orthologs, so not all of it need apply to this organism.
Only part of this genome's gene assignments is listed here.
Class: Genetic Information Processing > Translation

[Genes]
* AL524_09285: ribonuclease III [K03685; EC 3.1.26.3]
* AL524_05830: oligoribonuclease [K13288; EC 3.1.-.-]
